A KEGG organism pathway
Organism: Wolbachia endosymbiont of Carposina sasakii (Prokaryotes > Bacteria > Alphaproteobacteria > Wolbachia)
Projected from a reference pathway through KEGG orthologs, so not all of it need apply to this organism.

## Reactions
1D-myo-Inositol 3-phosphate => myo-Inositol. 1D-myo-Inositol 3-phosphate + H2O <=> myo-Inositol + Orthophosphate (R01187, EC 3.1.3.25). Catalysed by myo-inositol-1(or 4)-monophosphatase: wCauA_03145.
Inositol 1-phosphate => myo-Inositol. Inositol 1-phosphate + H2O <=> myo-Inositol + Orthophosphate (R01185, EC 3.1.3.25). Catalysed by myo-inositol-1(or 4)-monophosphatase: wCauA_03145.
Glycerone phosphate => D-Glyceraldehyde 3-phosphate. D-Glyceraldehyde 3-phosphate <=> Glycerone phosphate (R01015, EC 5.3.1.1). Catalysed by triosephosphate isomerase (TIM): wCauA_02620.
myo-Inositol 4-phosphate => myo-Inositol. myo-Inositol 4-phosphate + H2O <=> myo-Inositol + Orthophosphate (R01186, EC 3.1.3.25). Catalysed by myo-inositol-1(or 4)-monophosphatase: wCauA_03145.

This pathway is Inositol phosphate metabolism - Wolbachia endosymbiont of Carposina sasakii.
KEGG pathway wec00562
Class: Metabolism > Carbohydrate metabolism
